One subsystem of Path2Models BMID000000141158, a genome-scale metabolic model of Lactobacillus gasseri (strain ATCC 33323 / DSM 20243): 14 reactions and 7 genes.
The model assigns no subsystems; reactions are grouped by the KEGG pathway of their KEGG reaction, so a group may be only a fragment of its pathway. Arrows are two-way because the pipeline did not curate directions.

- 2 H(+) + NADH(2-) + succinate(2-) ⇌ 4-oxobutanoate + H2O + NAD(+) in the intracellular. Succinate-semialdehyde:NAD+ oxidoreductase (EC 1.2.1.16, 1.2.1.24), encoded by LGAS_RS08000 [LGAS_1626]. KEGG R00713.
- H(+) + NADH(2-) + butanoyl-CoA ⇌ butanal + CoA + NAD(+) in the intracellular. butanal:NAD+ oxidoreductase (CoA-acylating) (EC 1.2.1.10, 1.2.1.57), encoded by adhE [LGAS_1561]. KEGG R01172.
- H(+) + NADH(2-) + butanal ⇌ butan-1-ol + NAD(+) in the intracellular. R03544 (EC 1.1.1.-), encoded by LGAS_RS07575 [LGAS_1540]. KEGG R03544.
- H(+) + butanal + NADPH ⇌ butan-1-ol + NADP(+) in the intracellular. R03545 (EC 1.1.1.-), encoded by LGAS_RS07575 [LGAS_1540]. KEGG R03545.
- 2 H(+) + succinate(2-) + NADPH ⇌ 4-oxobutanoate + H2O + NADP(+) in the intracellular. Succinate-semialdehyde:NADP+ oxidoreductase (EC 1.2.1.16, 1.2.1.79), encoded by LGAS_RS08000 [LGAS_1626]. KEGG R00714.
- H(+) + butanoyl-CoA + NADPH ⇌ butanal + CoA + NADP(+) in the intracellular. butanal:NADP+ oxidoreductase (CoA-acylating) (EC 1.2.1.10, 1.2.1.57), no gene assigned. KEGG R01173.
- succinate(2-) + Ubiquinone ⇌ Ubiquinol + fumarate(2-) in the intracellular. Succinate:ubiquinone oxidoreductase (EC 1.3.5.1), encoded by LGAS_RS00235 [LGAS_0049] or LGAS_RS04170 [LGAS_0848]. KEGG R02164.
- H2O + crotonoyl-CoA(4-) ⇌ (R)-3-hydroxybutanoyl-CoA(4-) in the intracellular. (3R)-3-Hydroxybutanoyl-CoA hydro-lyase (EC 1.1.1.36, 4.2.1.55), no gene assigned. KEGG R03027.
- CoA + acetoacetyl-CoA(4-) ⇌ 2 acetyl-CoA(4-) in the intracellular. Acetyl-CoA:acetyl-CoA C-acetyltransferase (EC 2.3.1.16, 2.3.1.9), encoded by LGAS_RS06750 [LGAS_1374]. KEGG R00238.
- H(+) + CoA + (3S)-3-hydroxy-3-methylglutaryl-CoA(5-) ⇌ acetoacetyl-CoA(4-) + H2O + acetyl-CoA(4-) in the intracellular. acetyl-CoA:acetoacetyl-CoA C-acetyltransferase (thioester-hydrolysing, carboxymethyl-forming) (EC 2.3.3.10, 4.1.3.5), encoded by LGAS_RS06740 [LGAS_1372]. KEGG R01978.
- acetyl-CoA(4-) + butyrate ⇌ butanoyl-CoA + acetate in the intracellular. Butanoyl-CoA:acetate CoA-transferase (EC 2.8.3.8), no gene assigned. KEGG R01179.
- acetoacetate + acetyl-CoA(4-) ⇌ (3S)-3-hydroxy-3-methylglutaryl-CoA(5-) in the intracellular. (S)-3-hydroxy-3-methylglutaryl-CoA acetoacetate-lyase (acetyl-CoA-forming) (EC 4.1.3.4), no gene assigned. KEGG R01360.
- CoA + pyruvate ⇌ acetyl-CoA(4-) + formate in the intracellular. Acetyl-CoA:formate C-acetyltransferase (EC 1.97.1.4, 2.3.1.54), no gene assigned. KEGG R00212.
- H(+) + CO(2) + reduced ferredoxin + acetyl-CoA(4-) ⇌ CoA + oxidized ferredoxin + pyruvate in the intracellular. pyruvate:ferredoxin 2-oxidoreductase (CoA-acetylating) (EC 1.2.7.-, 1.2.7.1), no gene assigned. KEGG R01196.

Subsystem: Butanoate metabolism